Path2Models BMID000000142039: Fatty acid elongation
Organism: Renibacterium salmoninarum (strain ATCC 33209 / DSM 20767 / JCM 11484 / NBRC 15589 / NCIMB 2235)
25 reactions and 19 genes.
The model assigns no subsystems; reactions are grouped by the KEGG pathway of their KEGG reaction, so a group may be only a fragment of its pathway. Arrows are two-way because the pipeline did not curate directions.

1. butanoyl-CoA:acetyl-CoA C-butanoyltransferase (MNXR343_i), EC 2.3.1.155, 2.3.1.16, 2.3.1.9
   CoA + 3-oxohexanoyl-CoA <=> acetyl-CoA(4-) + butanoyl-CoA  (intracellular)
   Genes: RSal33209_2072 or RSal33209_2109 or RSal33209_2196 or RSal33209_3441 or RSal33209_2384 or RSal33209_2690

2. Hexanoyl-CoA:acetyl-CoA C-acyltransferase (MNXR344_i), EC 2.3.1.155, 2.3.1.16, 2.3.1.9
   CoA + 3-oxooctanoyl-CoA <=> acetyl-CoA(4-) + hexanoyl-CoA  (intracellular)
   Genes: RSal33209_2384 or RSal33209_2690

3. Octanoyl-CoA:acetyl-CoA C-acyltransferase (MNXR345_i), EC 2.3.1.155, 2.3.1.16, 2.3.1.9
   CoA + 3-oxodecanoyl-CoA <=> acetyl-CoA(4-) + octanoyl-CoA(4-)  (intracellular)
   Genes: RSal33209_2384 or RSal33209_2690

4. Decanoyl-CoA:acetyl-CoA C-acyltransferase (MNXR346_i), EC 2.3.1.155, 2.3.1.16, 2.3.1.9
   CoA + 3-oxolauroyl-CoA <=> acetyl-CoA(4-) + decanoyl-CoA  (intracellular)
   Genes: RSal33209_2384 or RSal33209_2690

5. Lauroyl-CoA:acetyl-CoA C-acyltransferase (MNXR347_i), EC 2.3.1.155, 2.3.1.16, 2.3.1.9
   CoA + 3-oxotetradecanoyl-CoA <=> acetyl-CoA(4-) + lauroyl-CoA(4-)  (intracellular)
   Genes: RSal33209_2384 or RSal33209_2690

6. myristoyl-CoA:acetylCoA C-myristoyltransferase (MNXR348_i), EC 2.3.1.155, 2.3.1.16, 2.3.1.9
   CoA + 3-oxopalmitoyl-CoA(4-) <=> acetyl-CoA(4-) + myristoyl-CoA(4-)  (intracellular)
   Genes: RSal33209_2384 or RSal33209_2690

7. trans-Tetradec-2-enoyl-CoA reductase (MNXR15513_i), EC 1.3.1.38, 1.3.1.8
   H(+) + NADPH + trans-tetradec-2-enoyl-CoA <=> myristoyl-CoA(4-) + NADP(+)  (intracellular)
   Genes: RSal33209_2074 or RSal33209_2142

8. hexadecanoyl-CoA:NADP+ trans-2-oxidoreductase (MNXR14765_i), EC 1.3.1.38, 1.3.1.8
   H(+) + (E)-hexadec-2-enoyl-CoA + NADPH <=> NADP(+) + palmitoyl-CoA  (intracellular)
   Genes: RSal33209_2074 or RSal33209_2142

9. trans-Dodec-2-enoyl-CoA reductase (MNXR15466_i), EC 1.3.1.38, 1.3.1.8
   H(+) + NADPH + trans-dodec-2-enoyl-CoA(4-) <=> lauroyl-CoA(4-) + NADP(+)  (intracellular)
   Genes: RSal33209_2074 or RSal33209_2142

10. trans-Dec-2-enoyl-CoA reductase (MNXR15771_i), EC 1.3.1.38, 1.3.1.8
   H(+) + trans-dec-2-enoyl-CoA + NADPH <=> decanoyl-CoA + NADP(+)  (intracellular)
   Genes: RSal33209_2074 or RSal33209_2142

11. trans-Oct-2-enoyl-CoA reductase (MNXR11079_i), EC 1.3.1.38, 1.3.1.8
   H(+) + NADPH + trans-oct-2-enoyl-CoA <=> octanoyl-CoA(4-) + NADP(+)  (intracellular)
   Genes: RSal33209_2074 or RSal33209_2142

12. trans-Hex-2-enoyl-CoA reductase (MNXR11078_i), EC 1.3.1.38, 1.3.1.8
   H(+) + NADPH + trans-hex-2-enoyl-CoA <=> NADP(+) + hexanoyl-CoA  (intracellular)
   Genes: RSal33209_2074 or RSal33209_2142

13. Palmitoyl-CoA hydrolase (MNXR1988_i), EC 3.1.2.2, 3.1.2.22
   H2O + palmitoyl-CoA <=> H(+) + palmitate + CoA  (intracellular)
   Genes: RSal33209_3293 or RSal33209_0755 or RSal33209_2519

14. (S)-hydroxyhexanoyl-CoA:NAD+ oxidoreductase (MNXR2901_i), EC 1.1.1.211, 1.1.1.35
   H(+) + NADH(2-) + 3-oxohexanoyl-CoA <=> (S)-3-hydroxyhexanoyl-CoA + NAD(+)  (intracellular)
   Genes: RSal33209_3440

15. (S)-Hydroxyhexanoyl-CoA hydro-lyase (MNXR1866_i), EC 4.2.1.-, 4.2.1.17, 4.2.1.74
   H2O + trans-hex-2-enoyl-CoA <=> (S)-3-hydroxyhexanoyl-CoA  (intracellular)
   Genes: RSal33209_0181 or RSal33209_1848 or RSal33209_1850 or RSal33209_3440

16. (S)-hydroxyoctanoyl-CoA:NAD+ oxidoreductase (MNXR2902_i), EC 1.1.1.211, 1.1.1.35
   H(+) + NADH(2-) + 3-oxooctanoyl-CoA <=> (S)-3-hydroxyoctanoyl-CoA + NAD(+)  (intracellular)
   Genes: RSal33209_3440

17. (S)-Hydroxyoctanoyl-CoA hydro-lyase (MNXR1867_i), EC 4.2.1.17, 4.2.1.74
   H2O + trans-oct-2-enoyl-CoA <=> (S)-3-hydroxyoctanoyl-CoA  (intracellular)
   Genes: RSal33209_0181 or RSal33209_1848 or RSal33209_1850 or RSal33209_3440

18. (S)-hydroxydecanoyl-CoA:NAD+ oxidoreductase (MNXR2903_i), EC 1.1.1.211, 1.1.1.35
   H(+) + NADH(2-) + 3-oxodecanoyl-CoA <=> (S)-3-hydroxydecanoyl-CoA + NAD(+)  (intracellular)
   Genes: RSal33209_3440

19. (S)-Hydroxydecanoyl-CoA hydro-lyase (MNXR1868_i), EC 4.2.1.17, 4.2.1.74
   H2O + trans-dec-2-enoyl-CoA <=> (S)-3-hydroxydecanoyl-CoA  (intracellular)
   Genes: RSal33209_0181 or RSal33209_1848 or RSal33209_1850 or RSal33209_3440 or MetaCyc_GHX1_2382_MONOMER or MetaCyc_GHX1_181_MONOMER or MetaCyc_GHX1_1848_MONOMER or MetaCyc_GHX1_2657_MONOMER

20. (S)-3-hydroxydodecanoyl-CoA:NAD+ oxidoreductase (MNXR2904_i), EC 1.1.1.211, 1.1.1.35
   H(+) + NADH(2-) + 3-oxolauroyl-CoA <=> (S)-3-hydroxylauroyl-CoA + NAD(+)  (intracellular)
   Genes: RSal33209_3440

21. (S)-3-Hydroxydodecanoyl-CoA hydro-lyase (MNXR1869_i), EC 4.2.1.17, 4.2.1.74
   H2O + trans-dodec-2-enoyl-CoA(4-) <=> (S)-3-hydroxylauroyl-CoA  (intracellular)
   Genes: RSal33209_0181 or RSal33209_1848 or RSal33209_1850 or RSal33209_3440

22. (S)-3-Hydroxytetradecanoyl-CoA:NAD+ oxidoreductase (MNXR2905_i), EC 1.1.1.211, 1.1.1.35
   H(+) + NADH(2-) + 3-oxotetradecanoyl-CoA <=> (S)-3-hydroxytetradecanoyl-CoA + NAD(+)  (intracellular)
   Genes: RSal33209_3440

23. (S)-3-Hydroxytetradecanoyl-CoA hydro-lyase (MNXR1870_i), EC 4.2.1.17, 4.2.1.74
   H2O + trans-tetradec-2-enoyl-CoA <=> (S)-3-hydroxytetradecanoyl-CoA  (intracellular)
   Genes: RSal33209_0181 or RSal33209_1848 or RSal33209_1850 or RSal33209_3440

24. (S)-3-Hydroxyhexadecanoyl-CoA:NAD+ oxidoreductase (MNXR2906_i), EC 1.1.1.211, 1.1.1.35
   H(+) + NADH(2-) + 3-oxopalmitoyl-CoA(4-) <=> NAD(+) + (S)-3-hydroxypalmitoyl-CoA  (intracellular)
   Genes: RSal33209_3440

25. (S)-3-Hydroxyhexadecanoyl-CoA hydro-lyase (MNXR1871_i), EC 4.2.1.17, 4.2.1.74
   H2O + (E)-hexadec-2-enoyl-CoA <=> (S)-3-hydroxypalmitoyl-CoA  (intracellular)
   Genes: RSal33209_0181 or RSal33209_1848 or RSal33209_1850 or RSal33209_3440